fatty acid beta-oxidation I in an organism or community that the file does not name
Subsystem of filtered-Reactions.tbl (DriesClose/Validation-PaRMMoSaHN), a genome-scale metabolic model of an organism or community that the file does not name. It holds 19 reactions and 1 gene.

1. Succinyl-CoA:acetyl-CoA C-acyltransferase, EC 2.3.1.9, 2.3.1.16
   CoA + 3-Oxoadipyl-CoA -> Acetyl-CoA + Succinyl-CoA  (cytosol)
   Genes: KDHFCO_04870

2. acetyl-CoA:propanoyl-CoA 2-C-acetyltransferase, EC 2.3.1.9, 2.3.1.16
   Acetyl-CoA + Propionyl-CoA <-> CoA + 2-Methylacetoacetyl-CoA  (cytosol)
   Genes: KDHFCO_04870

3. butanoyl-CoA:acetyl-CoA C-butanoyltransferase, EC 2.3.1.9, 2.3.1.16
   Acetyl-CoA + Butyryl-CoA <-> CoA + 3-Oxohexanoyl-CoA  (cytosol)
   Genes: KDHFCO_04870

4. Octanoyl-CoA:acetyl-CoA C-acyltransferase, EC 2.3.1.9, 2.3.1.16
   Acetyl-CoA + Octanoyl-CoA <-> CoA + 3-Oxodecanoyl-CoA  (cytosol)
   Genes: KDHFCO_04870

5. myristoyl-CoA:acetylCoA C-myristoyltransferase, EC 2.3.1.9, 2.3.1.16
   Acetyl-CoA + Myristoyl-CoA <-> CoA + 3-Oxopalmitoyl-CoA  (cytosol)
   Genes: KDHFCO_04870

6. Decanoyl-CoA:acetyl-CoA C-acyltransferase, EC 2.3.1.9, 2.3.1.16
   Acetyl-CoA + Decanoyl-CoA <-> CoA + 3-Oxododecanoyl-CoA  (cytosol)
   Genes: KDHFCO_04870

7. Hexanoyl-CoA:acetyl-CoA C-acyltransferase, EC 2.3.1.9, 2.3.1.16
   Acetyl-CoA + Hexanoyl-CoA <-> CoA + 3-Oxooctanoyl-CoA  (cytosol)
   Genes: KDHFCO_04870

8. rxn03796, EC 2.3.1.9, 2.3.1.16
   CoA + Benzoyl acetyl-CoA <-> H+ + Acetyl-CoA + Benzoyl-CoA  (cytosol)
   Genes: KDHFCO_04870

9. Acyl-CoA:acetyl-CoA C-acyltransferase, EC 2.3.1.9, 2.3.1.16
   Acetyl-CoA + Acyl-CoA <-> CoA + 3-Oxoacyl-CoA  (cytosol)
   Genes: KDHFCO_04870

10. Lauroyl-CoA:acetyl-CoA C-acyltransferase, EC 2.3.1.9, 2.3.1.16
   Acetyl-CoA + Lauroyl-CoA <-> CoA + 3-Oxotetradecanoyl-CoA  (cytosol)
   Genes: KDHFCO_04870

11. rxn07681, EC 2.3.1.9, 2.3.1.16
   Acetyl-CoA + OPC6-CoA <-> CoA + 3-Oxo-OPC8-CoA  (cytosol)
   Genes: KDHFCO_04870

12. rxn07685, EC 2.3.1.9, 2.3.1.16
   Acetyl-CoA + OPC4-CoA <-> CoA + 3-Oxo-OPC6-CoA  (cytosol)
   Genes: KDHFCO_04870

13. rxn07689, EC 2.3.1.9, 2.3.1.16
   Acetyl-CoA + (+)-7-Isojasmonic acid CoA <-> CoA + 3-Oxo-OPC4-CoA  (cytosol)
   Genes: KDHFCO_04870

14. rxn07727, EC 2.3.1.9, 2.3.1.16
   Acetyl-CoA + (4Z,7Z,10Z,13Z,16Z,19Z)-Docosahexaenoyl-CoA <-> CoA + (6Z,9Z,12Z,15Z,18Z,21Z)-3-Oxotetracosahexa-6,9,12,15,18,21-enoyl-CoA  (cytosol)
   Genes: KDHFCO_04870

15. rxn07743, EC 2.3.1.9, 2.3.1.16
   Acetyl-CoA + (4Z,7Z,10Z,13Z,16Z)-Docosapentaenoyl-CoA <-> CoA + (6Z,9Z,12Z,15Z,18Z)-3-Oxotetracosapenta-6,9,12,15,18-enoyl-CoA  (cytosol)
   Genes: KDHFCO_04870

16. 7-methyl-3-oxo-6-octenoyl-CoA:acetyl-CoA C-acyltransferase, EC 2.3.1.9, 2.3.1.16
   CoA + 7-Methyl-3-oxo-6-octenoyl-CoA <-> Acetyl-CoA + 5-Methylhex-4-enoyl-CoA  (cytosol)
   Genes: KDHFCO_04870

17. 3-methylcrotonyl-CoA:acetyl-CoA C-acyltransferase, EC 2.3.1.9, 2.3.1.16
   CoA + 5-Methyl-3-oxo-4-hexenoyl-CoA <-> H+ + Acetyl-CoA + Dimethylacryloyl-CoA  (cytosol)
   Genes: KDHFCO_04870

18. acetyl-CoA C-acyltransferase, putative / 3-ketoacyl-CoA thiolase, putative, EC 2.3.1.9, 2.3.1.16
   CoA + 3alpha,7alpha-Dihydroxy-5beta-24-oxocholestanoyl-CoA -> Propionyl-CoA + Chenodeoxyglycocholoyl-CoA  (cytosol)
   Genes: KDHFCO_04870

19. 3-ketoacyl-CoA thiolase, EC 2.3.1.9, 2.3.1.16
   CoA + 3-Oxostearoyl-CoA -> H+ + Acetyl-CoA + Palmitoyl-CoA  (cytosol)
   Genes: KDHFCO_04870